Aliivibrio_sp_A26_bc70_testmultiplegenomes (TheMEMOLab/SalmonMicrobialGenomeAtlas_SMGA): Purine metabolism
Organism: an organism or community that the file does not name
77 reactions and 71 genes.
The model file names no subsystems; reactions are grouped by the subsystem or pathway that their identifiers have in BiGG, VMH, KEGG or MetaCyc, so a group may be only a fragment of its pathway.

1. ATP diphosphohydrolase diphosphate forming (R_rxn00063), EC 3.6.1.8
   ATP + H2O => 2 H+ + Diphosphate + AMP  (cytosol)
   Genes: Aliivibrio_sp._A26_bc70__testmultiplegenomes.RAST.CDS.636

2. ATP diphosphate lyase cyclizing 3 5 cyclic AMP forming (R_rxn00065), EC 4.6.1.1
   ATP => H+ + Diphosphate + CAMP  (cytosol)
   Genes: Aliivibrio_sp._A26_bc70__testmultiplegenomes.RAST.CDS.3530 or Aliivibrio_sp._A26_bc70__testmultiplegenomes.RAST.CDS.47 or Aliivibrio_sp._A26_bc70__testmultiplegenomes.RAST.CDS.3488 or Aliivibrio_sp._A26_bc70__testmultiplegenomes.RAST.CDS.3370

3. adenosine 3 5 phosphate 5 nucleotidohydrolase (R_rxn00140), EC 3.1.4.17, 3.1.4.53
   H2O + CAMP <=> H+ + AMP  (cytosol)
   Genes: Aliivibrio_sp._A26_bc70__testmultiplegenomes.RAST.CDS.1546 or Aliivibrio_sp._A26_bc70__testmultiplegenomes.RAST.CDS.2528

4. P1 P4 bis5 adenosyl tetraphosphate nucleotidebisphosphohydrolase (R_rxn00095), EC 3.6.1.41
   H2O + P1,P4-Bis(5'-adenosyl) tetraphosphate => 2 ADP  (cytosol)
   Genes: Aliivibrio_sp._A26_bc70__testmultiplegenomes.RAST.CDS.2609

5. ATP AMP phosphotransferase (R_rxn00097), EC 2.7.4.3
   ATP + H+ + AMP <=> 2 ADP  (cytosol)
   Genes: Aliivibrio_sp._A26_bc70__testmultiplegenomes.RAST.CDS.2072

6. Urea amidohydrolase (R_rxn00101), EC 3.5.1.5
   H2O + 2 H+ + Urea => CO2 + 2 Ammonium  (cytosol)
   Genes: (Aliivibrio_sp._A26_bc70__testmultiplegenomes.RAST.CDS.2205 and Aliivibrio_sp._A26_bc70__testmultiplegenomes.RAST.CDS.2211 and Aliivibrio_sp._A26_bc70__testmultiplegenomes.RAST.CDS.2209 and Aliivibrio_sp._A26_bc70__testmultiplegenomes.RAST.CDS.2210) or (Aliivibrio_sp._A26_bc70__testmultiplegenomes.RAST.CDS.2207 and Aliivibrio_sp._A26_bc70__testmultiplegenomes.RAST.CDS.2206 and Aliivibrio_sp._A26_bc70__testmultiplegenomes.RAST.CDS.2208)

7. ATP carbamate phosphotransferase (R_rxn00114), EC 2.7.2.2
   ATP + CO2 + Ammonium <=> 2 H+ + ADP + Carbamoyl phosphate  (cytosol)
   Genes: Aliivibrio_sp._A26_bc70__testmultiplegenomes.RAST.CDS.2805

8. Adenosine 5 monophosphate phosphohydrolase (R_rxn00132), EC 3.1.3.5
   H2O + AMP => Phosphate + Adenosine  (cytosol)
   Genes: Aliivibrio_sp._A26_bc70__testmultiplegenomes.RAST.CDS.643 or (Aliivibrio_sp._A26_bc70__testmultiplegenomes.RAST.CDS.1355 or Aliivibrio_sp._A26_bc70__testmultiplegenomes.RAST.CDS.2084 or Aliivibrio_sp._A26_bc70__testmultiplegenomes.RAST.CDS.3750 or Aliivibrio_sp._A26_bc70__testmultiplegenomes.RAST.CDS.1259)

9. Adenosine aminohydrolase (R_rxn01137), EC 3.5.4.4
   H2O + H+ + Adenosine => Ammonium + Inosine  (cytosol)
   Genes: Aliivibrio_sp._A26_bc70__testmultiplegenomes.RAST.CDS.24

10. ATP inosine 5 phosphotransferase (R_rxn00835), EC 2.7.1.73
   ATP + Inosine => H+ + ADP + IMP  (cytosol)
   Genes: Aliivibrio_sp._A26_bc70__testmultiplegenomes.RAST.CDS.3245 or Aliivibrio_sp._A26_bc70__testmultiplegenomes.RAST.CDS.1945

11. Inosine 5 monophosphate phosphohydrolase (R_rxn00831), EC 3.1.3.5, 3.1.3.99
   H2O + IMP => Phosphate + Inosine  (cytosol)
   Genes: Aliivibrio_sp._A26_bc70__testmultiplegenomes.RAST.CDS.643 or (Aliivibrio_sp._A26_bc70__testmultiplegenomes.RAST.CDS.1259 or Aliivibrio_sp._A26_bc70__testmultiplegenomes.RAST.CDS.3750 or Aliivibrio_sp._A26_bc70__testmultiplegenomes.RAST.CDS.2084 or Aliivibrio_sp._A26_bc70__testmultiplegenomes.RAST.CDS.1355) or (Aliivibrio_sp._A26_bc70__testmultiplegenomes.RAST.CDS.59 or Aliivibrio_sp._A26_bc70__testmultiplegenomes.RAST.CDS.643)

12. inosine phosphate alpha D ribosyltransferase (R_rxn01358), EC 2.4.2.1, 2.4.2.15
   Phosphate + Inosine <=> Alpha-D-Ribose 1-phosphate + Hypoxanthine  (cytosol)
   Genes: Aliivibrio_sp._A26_bc70__testmultiplegenomes.RAST.CDS.2378 or Aliivibrio_sp._A26_bc70__testmultiplegenomes.RAST.CDS.3743

13. IMP diphosphate phospho D ribosyltransferase (R_rxn00836), EC 2.4.2.8
   5-Phospho-alpha-D-ribose 1-diphosphate + Hypoxanthine => H+ + Diphosphate + IMP  (cytosol)
   Genes: Aliivibrio_sp._A26_bc70__testmultiplegenomes.RAST.CDS.4241 or Aliivibrio_sp._A26_bc70__testmultiplegenomes.RAST.CDS.2477

14. IMP 1 2 hydrolase decyclizing (R_rxn00832), EC 2.1.2.3, 3.5.4.10
   H2O + IMP <=> 5-Formamido-1-(5-phospho-D-ribosyl)imidazole-4-carboxamide  (cytosol)
   Genes: Aliivibrio_sp._A26_bc70__testmultiplegenomes.RAST.CDS.283 or Aliivibrio_sp._A26_bc70__testmultiplegenomes.RAST.CDS.284

15. 10 Formyltetrahydrofolate 5 phosphoribosyl 5 amino 4 imidazolecarboxamide formyltransferase (R_rxn03137), EC 2.1.2.3
   10-Formyltetrahydrofolate + 5-Amino-1-(5-Phospho-D-ribosyl)imidazole-4-carboxamide <=> 5,6,7,8-Tetrahydrofolate + 5-Formamido-1-(5-phospho-D-ribosyl)imidazole-4-carboxamide  (cytosol)
   Genes: Aliivibrio_sp._A26_bc70__testmultiplegenomes.RAST.CDS.283 or Aliivibrio_sp._A26_bc70__testmultiplegenomes.RAST.CDS.284

16. 10 Formyltetrahydrofolate 5 phosphoribosylglycinamide formyltransferase (R_rxn03004), EC 2.1.2.2
   10-Formyltetrahydrofolate + N1-(5-Phospho-D-ribosyl)glycinamide <=> H+ + 5,6,7,8-Tetrahydrofolate + N2-Formyl-N1-(5-phospho-D-ribosyl)glycinamide  (cytosol)
   Genes: Aliivibrio_sp._A26_bc70__testmultiplegenomes.RAST.CDS.749

17. 5 Phosphoribosylformylglycinamide L glutamine amido ligase ADP forming (R_rxn03084), EC 6.3.5.3
   ATP + H2O + L-Glutamine + N2-Formyl-N1-(5-phospho-D-ribosyl)glycinamide => H+ + ADP + Phosphate + L-Glutamate + 2-(Formamido)-N1-(5-phospho-D-ribosyl)acetamidine  (cytosol)
   Genes: (Aliivibrio_sp._A26_bc70__testmultiplegenomes.RAST.CDS.2230 or Aliivibrio_sp._A26_bc70__testmultiplegenomes.RAST.CDS.2231) and (Aliivibrio_sp._A26_bc70__testmultiplegenomes.RAST.CDS.2230 or Aliivibrio_sp._A26_bc70__testmultiplegenomes.RAST.CDS.2231)

18. 2 Formamido N1 5 phosphoribosylacetamidine cyclo ligase ADP forming (R_rxn02937), EC 6.3.3.1
   ATP + 2-(Formamido)-N1-(5-phospho-D-ribosyl)acetamidine => H+ + ADP + Phosphate + 5-amino-1-(5-phospho-D-ribosyl)imidazole  (cytosol)
   Genes: Aliivibrio_sp._A26_bc70__testmultiplegenomes.RAST.CDS.750

19. 5 amino 1 5 phospho D ribosylimidazole carbon dioxide ligase ADP forming (R_rxn05114), EC 6.3.4.18
   ATP + Bicarbonate + 5-amino-1-(5-phospho-D-ribosyl)imidazole => H+ + ADP + Phosphate + 5-phosphoribosyl-5-carboxyaminoimidazole  (cytosol)
   Genes: Aliivibrio_sp._A26_bc70__testmultiplegenomes.RAST.CDS.148

20. 5 carboxyamino 1 5 phospho D ribosylimidazole carboxymutase (R_rxn05115), EC 5.4.99.18
   5-phosphoribosyl-5-carboxyaminoimidazole <=> 5-amino-1-(5-phospho-D-ribosyl)imidazole-4-carboxylate  (cytosol)
   Genes: Aliivibrio_sp._A26_bc70__testmultiplegenomes.RAST.CDS.149

21. 1 5 Phosphoribosyl 5 amino 4 carboxyimidazole L aspartate ligase ADP forming (R_rxn03147), EC 6.3.2.6
   ATP + L-Aspartate + 5-amino-1-(5-phospho-D-ribosyl)imidazole-4-carboxylate => H+ + ADP + Phosphate + (S)-2-[5-Amino-1-(5-phospho-D-ribosyl)imidazole-4-carboxamido]succinate  (cytosol)
   Genes: Aliivibrio_sp._A26_bc70__testmultiplegenomes.RAST.CDS.1283

22. 1 5 Phosphoribosyl 5 amino 4 N succinocarboxamide imidazole AMP lyase (R_rxn03136), EC 4.3.2.2
   (S)-2-[5-Amino-1-(5-phospho-D-ribosyl)imidazole-4-carboxamido]succinate <=> H+ + Fumarate + 5-Amino-1-(5-Phospho-D-ribosyl)imidazole-4-carboxamide  (cytosol)
   Genes: Aliivibrio_sp._A26_bc70__testmultiplegenomes.RAST.CDS.910

23. 1 5 Phosphoribosyl 5 amino 4 imidazolecarboxamide pyrophosphate phosphoribosyltransferase (R_rxn03039), EC 2.4.2.7
   H+ + Diphosphate + 5-Amino-1-(5-Phospho-D-ribosyl)imidazole-4-carboxamide <=> 5-Phospho-alpha-D-ribose 1-diphosphate + 5a4icamide  (cytosol)
   Genes: Aliivibrio_sp._A26_bc70__testmultiplegenomes.RAST.CDS.1009

24. AMP diphosphate phospho D ribosyltransferase (R_rxn00139), EC 2.4.2.7, 2.4.2.8
   5-Phospho-alpha-D-ribose 1-diphosphate + Adenine => H+ + Diphosphate + AMP  (cytosol)
   Genes: Aliivibrio_sp._A26_bc70__testmultiplegenomes.RAST.CDS.1009

25. 5 phosphoribosylamine diphosphate phospho alpha D ribosyltransferase glutamate amidating (R_rxn00790), EC 2.4.2.14
   H2O + L-Glutamine + 5-Phospho-alpha-D-ribose 1-diphosphate => H+ + Diphosphate + L-Glutamate + 5-Phospho-beta-D-ribosylamine  (cytosol)
   Genes: Aliivibrio_sp._A26_bc70__testmultiplegenomes.RAST.CDS.1004

26. 5 Phospho D ribosylamine glycine ligase ADP forming (R_rxn02895), EC 6.3.4.13
   ATP + Glycine + 5-Phospho-beta-D-ribosylamine => H+ + ADP + Phosphate + N1-(5-Phospho-D-ribosyl)glycinamide  (cytosol)
   Genes: Aliivibrio_sp._A26_bc70__testmultiplegenomes.RAST.CDS.282

27. GMP diphosphate 5 phospho alpha D ribosyltransferase (R_rxn00915), EC 2.4.2.22, 2.4.2.7, 2.4.2.8
   5-Phospho-alpha-D-ribose 1-diphosphate + Guanine => H+ + Diphosphate + GMP  (cytosol)
   Genes: (Aliivibrio_sp._A26_bc70__testmultiplegenomes.RAST.CDS.4241 or Aliivibrio_sp._A26_bc70__testmultiplegenomes.RAST.CDS.2477) or Aliivibrio_sp._A26_bc70__testmultiplegenomes.RAST.CDS.2124

28. ATP GMP phosphotransferase (R_rxn00239), EC 2.7.4.8
   ATP + H+ + GMP <=> ADP + GDP  (cytosol)
   Genes: Aliivibrio_sp._A26_bc70__testmultiplegenomes.RAST.CDS.12

29. inosine 5 phosphate NADP plus oxidoreductase aminating (R_rxn00837), EC 1.6.6.8, 1.7.1.7
   2 H+ + Nicotinamide adenine dinucleotide phosphate - reduced + GMP => Ammonium + Nicotinamide adenine dinucleotide phosphate + IMP  (cytosol)
   Genes: Aliivibrio_sp._A26_bc70__testmultiplegenomes.RAST.CDS.3247 or Aliivibrio_sp._A26_bc70__testmultiplegenomes.RAST.CDS.3246 or Aliivibrio_sp._A26_bc70__testmultiplegenomes.RAST.CDS.3289

30. IMP NAD plus oxidoreductase (R_rxn00834), EC 1.1.1.205
   H2O + Nicotinamide adenine dinucleotide + IMP <=> H+ + Nicotinamide adenine dinucleotide - reduced + Xanthosine 5'-phosphate  (cytosol)
   Genes: Aliivibrio_sp._A26_bc70__testmultiplegenomes.RAST.CDS.2248

31. Xanthosine 5 phosphate L glutamine amido ligase AMP forming (R_rxn00917), EC 6.3.5.2
   ATP + H2O + L-Glutamine + Xanthosine 5'-phosphate => 3 H+ + Diphosphate + AMP + L-Glutamate + GMP  (cytosol)
   Genes: Aliivibrio_sp._A26_bc70__testmultiplegenomes.RAST.CDS.2247 or Aliivibrio_sp._A26_bc70__testmultiplegenomes.RAST.CDS.2247

32. Guanosine 5 monophosphate phosphohydrolase (R_rxn00913), EC 3.1.3.5
   H2O + GMP => Phosphate + Guanosine  (cytosol)
   Genes: Aliivibrio_sp._A26_bc70__testmultiplegenomes.RAST.CDS.643 or (Aliivibrio_sp._A26_bc70__testmultiplegenomes.RAST.CDS.1259 or Aliivibrio_sp._A26_bc70__testmultiplegenomes.RAST.CDS.3750 or Aliivibrio_sp._A26_bc70__testmultiplegenomes.RAST.CDS.2084 or Aliivibrio_sp._A26_bc70__testmultiplegenomes.RAST.CDS.1355) or (Aliivibrio_sp._A26_bc70__testmultiplegenomes.RAST.CDS.59 or Aliivibrio_sp._A26_bc70__testmultiplegenomes.RAST.CDS.643)

33. ATP guanosine 5 phosphotransferase (R_rxn00914), EC 2.7.1.73
   ATP + Guanosine => H+ + ADP + GMP  (cytosol)
   Genes: Aliivibrio_sp._A26_bc70__testmultiplegenomes.RAST.CDS.3245 or Aliivibrio_sp._A26_bc70__testmultiplegenomes.RAST.CDS.1945

34. guanosine phosphate alpha D ribosyltransferase (R_rxn01548), EC 2.4.2.1, 2.4.2.15
   Phosphate + Guanosine <=> Alpha-D-Ribose 1-phosphate + Guanine  (cytosol)
   Genes: Aliivibrio_sp._A26_bc70__testmultiplegenomes.RAST.CDS.3743 or Aliivibrio_sp._A26_bc70__testmultiplegenomes.RAST.CDS.2378

35. Deoxyguanosine orthophosphate ribosyltransferase (R_rxn01446), EC 2.4.2.1, 2.4.2.4
   Phosphate + Deoxyguanosine <=> Guanine + 2-Deoxy-D-ribose 1-phosphate  (cytosol)
   Genes: Aliivibrio_sp._A26_bc70__testmultiplegenomes.RAST.CDS.3743 or Aliivibrio_sp._A26_bc70__testmultiplegenomes.RAST.CDS.2378

36. Deoxyadenosine orthophosphate ribosyltransferase (R_rxn01859), EC 2.4.2.1
   Phosphate + Deoxyadenosine <=> Adenine + 2-Deoxy-D-ribose 1-phosphate  (cytosol)
   Genes: Aliivibrio_sp._A26_bc70__testmultiplegenomes.RAST.CDS.2378 or Aliivibrio_sp._A26_bc70__testmultiplegenomes.RAST.CDS.3743

37. Deoxyinosine orthophosphate ribosyltransferase (R_rxn01985), EC 2.4.2.1, 2.4.2.4
   Phosphate + Deoxyinosine <=> Hypoxanthine + 2-Deoxy-D-ribose 1-phosphate  (cytosol)
   Genes: Aliivibrio_sp._A26_bc70__testmultiplegenomes.RAST.CDS.3743 or Aliivibrio_sp._A26_bc70__testmultiplegenomes.RAST.CDS.2378

38. Adenosine phosphate alpha D ribosyltransferase (R_rxn01138), EC 2.4.2.1
   Phosphate + Adenosine <=> Adenine + Alpha-D-Ribose 1-phosphate  (cytosol)
   Genes: Aliivibrio_sp._A26_bc70__testmultiplegenomes.RAST.CDS.3743 or Aliivibrio_sp._A26_bc70__testmultiplegenomes.RAST.CDS.2378

39. Xanthosine orthophosphate ribosyltransferase (R_rxn01649), EC 2.4.2.-, 2.4.2.1
   Phosphate + Xanthosine <=> Alpha-D-Ribose 1-phosphate + Xanthine  (cytosol)
   Genes: Aliivibrio_sp._A26_bc70__testmultiplegenomes.RAST.CDS.3743 or Aliivibrio_sp._A26_bc70__testmultiplegenomes.RAST.CDS.2378

40. XMP pyrophosphate phosphoribosyltransferase (R_rxn01544), EC 2.4.2.22, 2.4.2.8
   5-Phospho-alpha-D-ribose 1-diphosphate + Xanthine => H+ + Diphosphate + Xanthosine 5'-phosphate  (cytosol)
   Genes: Aliivibrio_sp._A26_bc70__testmultiplegenomes.RAST.CDS.2124

41. Xanthosine 5 phosphate phosphohydrolase (R_rxn01961), EC 3.1.3.5
   H2O + Xanthosine 5'-phosphate => Phosphate + Xanthosine  (cytosol)
   Genes: Aliivibrio_sp._A26_bc70__testmultiplegenomes.RAST.CDS.643 or (Aliivibrio_sp._A26_bc70__testmultiplegenomes.RAST.CDS.1355 or Aliivibrio_sp._A26_bc70__testmultiplegenomes.RAST.CDS.1259 or Aliivibrio_sp._A26_bc70__testmultiplegenomes.RAST.CDS.3750 or Aliivibrio_sp._A26_bc70__testmultiplegenomes.RAST.CDS.2084) or (Aliivibrio_sp._A26_bc70__testmultiplegenomes.RAST.CDS.59 or Aliivibrio_sp._A26_bc70__testmultiplegenomes.RAST.CDS.643)

42. IMP L aspartate ligase GDP forming (R_rxn00838), EC 6.3.4.4
   GTP + L-Aspartate + IMP => 2 H+ + Phosphate + GDP + N6-(1,2-Dicarboxyethyl)-AMP  (cytosol)
   Genes: Aliivibrio_sp._A26_bc70__testmultiplegenomes.RAST.CDS.368 or Aliivibrio_sp._A26_bc70__testmultiplegenomes.RAST.CDS.1786

43. N6 1 2 dicarboxyethylAMP AMP lyase fumarate forming (R_rxn00800), EC 4.3.2.2
   N6-(1,2-Dicarboxyethyl)-AMP <=> AMP + Fumarate  (cytosol)
   Genes: Aliivibrio_sp._A26_bc70__testmultiplegenomes.RAST.CDS.910 or Aliivibrio_sp._A26_bc70__testmultiplegenomes.RAST.CDS.910

44. ATP GDP phosphotransferase (R_rxn00237), EC 2.7.4.6
   ATP + GDP <=> ADP + GTP  (cytosol)
   Genes: Aliivibrio_sp._A26_bc70__testmultiplegenomes.RAST.CDS.2260

45. GTP phosphohydrolase (R_rxn00241), EC 3.6.1.15, 3.6.1.5, 3.6.5.1
   H2O + GTP => H+ + Phosphate + GDP  (cytosol)
   Genes: Aliivibrio_sp._A26_bc70__testmultiplegenomes.RAST.CDS.4243 or Aliivibrio_sp._A26_bc70__testmultiplegenomes.RAST.CDS.356

46. GTP diphosphohydrolase diphosphate forming (R_rxn00301), EC 3.6.1.19, 3.6.1.8
   H2O + GTP => 2 H+ + Diphosphate + GMP  (cytosol)
   Genes: Aliivibrio_sp._A26_bc70__testmultiplegenomes.RAST.CDS.636

47. ATP GTP 3 diphosphotransferase (R_rxn00303), EC 2.7.6.5
   ATP + GTP => 2 H+ + AMP + Guanosine 3'-diphosphate 5'-triphosphate  (cytosol)
   Genes: Aliivibrio_sp._A26_bc70__testmultiplegenomes.RAST.CDS.634 or Aliivibrio_sp._A26_bc70__testmultiplegenomes.RAST.CDS.14

48. guanosine 3 diphosphate 5 triphosphate 5 phosphohydrolase (R_rxn02449), EC 3.6.1.11, 3.6.1.40
   H2O + Guanosine 3'-diphosphate 5'-triphosphate => H+ + Phosphate + Guanosine 3',5'-bis(diphosphate)  (cytosol)
   Genes: Aliivibrio_sp._A26_bc70__testmultiplegenomes.RAST.CDS.59

49. guanosine 3 5 bisdiphosphate 3 diphosphohydrolase (R_rxn00242), EC 3.1.7.2
   H2O + Guanosine 3',5'-bis(diphosphate) => Diphosphate + GDP  (cytosol)
   Genes: Aliivibrio_sp._A26_bc70__testmultiplegenomes.RAST.CDS.14

50. GTP pyruvate 2 O phosphotransferase (R_rxn00304), EC 2.7.1.40
   Pyruvate + GTP => H+ + Phosphoenolpyruvate + GDP  (cytosol)
   Genes: Aliivibrio_sp._A26_bc70__testmultiplegenomes.RAST.CDS.434 or Aliivibrio_sp._A26_bc70__testmultiplegenomes.RAST.CDS.3569

51. dATP pyruvate 2 O phosphotransferase (R_rxn00840), EC 2.7.1.40
   Pyruvate + DATP <=> H+ + Phosphoenolpyruvate + DADP  (cytosol)
   Genes: Aliivibrio_sp._A26_bc70__testmultiplegenomes.RAST.CDS.3569 or Aliivibrio_sp._A26_bc70__testmultiplegenomes.RAST.CDS.434

52. ATP dADP phosphotransferase (R_rxn00839), EC 2.7.4.6
   ATP + DADP <=> ADP + DATP  (cytosol)
   Genes: Aliivibrio_sp._A26_bc70__testmultiplegenomes.RAST.CDS.2260

53. ATP dAMP phosphotransferase (R_rxn01127), EC 2.7.4.11, 2.7.4.3
   ATP + H+ + DAMP <=> ADP + DADP  (cytosol)
   Genes: Aliivibrio_sp._A26_bc70__testmultiplegenomes.RAST.CDS.2072

54. dGTP pyruvate 2 O phosphotransferase (R_rxn01354), EC 2.7.1.40
   Pyruvate + DGTP <=> H+ + Phosphoenolpyruvate + DGDP  (cytosol)
   Genes: Aliivibrio_sp._A26_bc70__testmultiplegenomes.RAST.CDS.3569 or Aliivibrio_sp._A26_bc70__testmultiplegenomes.RAST.CDS.434

55. ATP dGDP phosphotransferase (R_rxn01353), EC 2.7.4.6
   ATP + DGDP <=> ADP + DGTP  (cytosol)
   Genes: Aliivibrio_sp._A26_bc70__testmultiplegenomes.RAST.CDS.2260

56. 2 Deoxyguanosine 5 triphosphate diphosphohydrolase (R_rxn01351), EC 3.6.1.-, 3.6.1.19
   H2O + DGTP => 2 H+ + Diphosphate + DGMP  (cytosol)
   Genes: Aliivibrio_sp._A26_bc70__testmultiplegenomes.RAST.CDS.636

57. 2 Deoxyguanosine 5 monophosphate phosphohydrolase (R_rxn01445), EC 3.1.3.5
   H2O + DGMP => Phosphate + Deoxyguanosine  (cytosol)
   Genes: (Aliivibrio_sp._A26_bc70__testmultiplegenomes.RAST.CDS.643 or Aliivibrio_sp._A26_bc70__testmultiplegenomes.RAST.CDS.59) or Aliivibrio_sp._A26_bc70__testmultiplegenomes.RAST.CDS.643 or (Aliivibrio_sp._A26_bc70__testmultiplegenomes.RAST.CDS.1355 or Aliivibrio_sp._A26_bc70__testmultiplegenomes.RAST.CDS.3750 or Aliivibrio_sp._A26_bc70__testmultiplegenomes.RAST.CDS.2084 or Aliivibrio_sp._A26_bc70__testmultiplegenomes.RAST.CDS.1259)

58. dGTP triphosphohydrolase (R_rxn01352), EC 3.1.5.1
   Inorganic triphosphate + Deoxyguanosine => H2O + DGTP  (cytosol)
   Genes: unknown gene

59. ATP dGMP phosphotransferase (R_rxn01509), EC 2.7.4.12, 2.7.4.8
   ATP + H+ + DGMP <=> ADP + DGDP  (cytosol)
   Genes: Aliivibrio_sp._A26_bc70__testmultiplegenomes.RAST.CDS.12

60. ATP sulfate adenylyltransferase (R_rxn00379), EC 2.7.7.4
   ATP + Sulfate <=> Diphosphate + Adenosine 5'-phosphosulfate  (cytosol)
   Genes: Aliivibrio_sp._A26_bc70__testmultiplegenomes.RAST.CDS.2546 or Aliivibrio_sp._A26_bc70__testmultiplegenomes.RAST.CDS.2545

61. ATP adenylylsulfate 3 phosphotransferase (R_rxn00361), EC 2.7.1.25
   ATP + Adenosine 5'-phosphosulfate => H+ + ADP + 3'-Phosphoadenylyl sulfate  (cytosol)
   Genes: Aliivibrio_sp._A26_bc70__testmultiplegenomes.RAST.CDS.2543

62. ADP ribose ribophosphohydrolase (R_rxn00775), EC 3.6.1.-, 3.6.1.13, 3.6.1.21
   H2O + ADPribose => 2 H+ + AMP + Alpha-D-Ribose 5-phosphate  (cytosol)
   Genes: Aliivibrio_sp._A26_bc70__testmultiplegenomes.RAST.CDS.2530

63. 2 Deoxyadenosine 5 monophosphate phosphohydrolase (R_rxn01507), EC 3.1.3.5
   H2O + DAMP => Phosphate + Deoxyadenosine  (cytosol)
   Genes: (Aliivibrio_sp._A26_bc70__testmultiplegenomes.RAST.CDS.1355 or Aliivibrio_sp._A26_bc70__testmultiplegenomes.RAST.CDS.3750 or Aliivibrio_sp._A26_bc70__testmultiplegenomes.RAST.CDS.2084 or Aliivibrio_sp._A26_bc70__testmultiplegenomes.RAST.CDS.1259) or Aliivibrio_sp._A26_bc70__testmultiplegenomes.RAST.CDS.643 or (Aliivibrio_sp._A26_bc70__testmultiplegenomes.RAST.CDS.59 or Aliivibrio_sp._A26_bc70__testmultiplegenomes.RAST.CDS.643)

64. Deoxyadenosine aminohydrolase (R_rxn01858), EC 3.5.4.4
   H2O + H+ + Deoxyadenosine => Ammonium + Deoxyinosine  (cytosol)
   Genes: Aliivibrio_sp._A26_bc70__testmultiplegenomes.RAST.CDS.24

65. XTP pyrophosphohydrolase (R_rxn01962), EC 3.6.1.-, 3.6.1.19, 3.6.1.66
   H2O + XTP => 2 H+ + Diphosphate + Xanthosine 5'-phosphate  (cytosol)
   Genes: Aliivibrio_sp._A26_bc70__testmultiplegenomes.RAST.CDS.554

66. ATP dIDP phosphotransferase (R_rxn02517), EC 2.7.4.6
   ATP + DIDP; 2'-deoxyinosine-5'-diphosphate(3-) <=> ADP + DITP(4-)  (cytosol)
   Genes: Aliivibrio_sp._A26_bc70__testmultiplegenomes.RAST.CDS.2260

67. 2 Deoxyinosine 5 triphosphate pyrophosphohydrolase (R_rxn02518), EC 3.6.1.-, 3.6.1.19
   H2O + DITP(4-) => 2 H+ + Diphosphate + DIMP C10H12N4O7P  (cytosol)
   Genes: Aliivibrio_sp._A26_bc70__testmultiplegenomes.RAST.CDS.554

68. 2 3 Cyclic AMP 3 nucleotidohydrolase (R_rxn02521), EC 3.1.4.16
   H2O + 2',3'-Cyclic AMP => H+ + 3 AMP  (cytosol)
   Genes: Aliivibrio_sp._A26_bc70__testmultiplegenomes.RAST.CDS.2547 or Aliivibrio_sp._A26_bc70__testmultiplegenomes.RAST.CDS.1259

69. 2 3 Cyclic GMP 3 nucleotidohydrolase (R_rxn03483), EC 3.1.4.16
   H2O + 2',3'-Cyclic GMP => H+ + Guanosine 3 phosphate  (cytosol)
   Genes: Aliivibrio_sp._A26_bc70__testmultiplegenomes.RAST.CDS.1259 or Aliivibrio_sp._A26_bc70__testmultiplegenomes.RAST.CDS.2547

70. R06605 (R_rxn04457)
   5hxudidzcba => CO2 + alltn_R  (cytosol)
   Genes: unknown gene

71. 2 Deoxyadenosine 5 diphosphate oxidized thioredoxin 2 oxidoreductase (R_rxn05231), EC 1.17.4.1
   ADP + Reduced thioredoxin => H2O + DADP + Oxidized thioredoxin  (cytosol)
   Genes: Aliivibrio_sp._A26_bc70__testmultiplegenomes.RAST.CDS.1649 or Aliivibrio_sp._A26_bc70__testmultiplegenomes.RAST.CDS.1648

72. 2 Deoxyadenosine 5 triphosphate oxydized thioredoxin 2 oxidoreductase (R_rxn05232), EC 1.17.4.2
   ATP + Reduced thioredoxin => H2O + DATP + Oxidized thioredoxin  (cytosol)
   Genes: Aliivibrio_sp._A26_bc70__testmultiplegenomes.RAST.CDS.3074

73. 2 Deoxyguanosine 5 diphosphate oxidized thioredoxin 2 oxidoreductase (R_rxn05233), EC 1.17.4.1
   GDP + Reduced thioredoxin => H2O + DGDP + Oxidized thioredoxin  (cytosol)
   Genes: (Aliivibrio_sp._A26_bc70__testmultiplegenomes.RAST.CDS.3909 or Aliivibrio_sp._A26_bc70__testmultiplegenomes.RAST.CDS.57) or Aliivibrio_sp._A26_bc70__testmultiplegenomes.RAST.CDS.1649 or Aliivibrio_sp._A26_bc70__testmultiplegenomes.RAST.CDS.1648

74. 2 Deoxyguanosine 5 triphosphate oxydized thioredoxin 2 oxidoreductase (R_rxn05234), EC 1.17.4.2
   GTP + Reduced thioredoxin => H2O + DGTP + Oxidized thioredoxin  (cytosol)
   Genes: Aliivibrio_sp._A26_bc70__testmultiplegenomes.RAST.CDS.3074

75. ITP phosphohydrolase (R_rxn00513), EC 3.6.1.-, 3.6.1.15, 3.6.1.5
   H2O + ITP => H+ + Phosphate + IDP  (cytosol)
   Genes: Aliivibrio_sp._A26_bc70__testmultiplegenomes.RAST.CDS.2319

76. ATP IDP phosphotransferase (R_rxn00515), EC 2.7.4.6
   ATP + IDP <=> ADP + ITP  (cytosol)
   Genes: Aliivibrio_sp._A26_bc70__testmultiplegenomes.RAST.CDS.2260

77. Inosine 5 triphosphate pyrophosphohydrolase (R_rxn00514), EC 3.6.1.-, 3.6.1.19, 3.6.1.8
   H2O + ITP => 2 H+ + Diphosphate + IMP  (cytosol)
   Genes: Aliivibrio_sp._A26_bc70__testmultiplegenomes.RAST.CDS.554

Genes: Aliivibrio_sp._A26_bc70__testmultiplegenomes.RAST.CDS.636, Aliivibrio_sp._A26_bc70__testmultiplegenomes.RAST.CDS.3530, Aliivibrio_sp._A26_bc70__testmultiplegenomes.RAST.CDS.47, Aliivibrio_sp._A26_bc70__testmultiplegenomes.RAST.CDS.3488, Aliivibrio_sp._A26_bc70__testmultiplegenomes.RAST.CDS.3370, Aliivibrio_sp._A26_bc70__testmultiplegenomes.RAST.CDS.2609, Aliivibrio_sp._A26_bc70__testmultiplegenomes.RAST.CDS.2072, Aliivibrio_sp._A26_bc70__testmultiplegenomes.RAST.CDS.2205, Aliivibrio_sp._A26_bc70__testmultiplegenomes.RAST.CDS.2211, Aliivibrio_sp._A26_bc70__testmultiplegenomes.RAST.CDS.2209, Aliivibrio_sp._A26_bc70__testmultiplegenomes.RAST.CDS.2210, Aliivibrio_sp._A26_bc70__testmultiplegenomes.RAST.CDS.2207, Aliivibrio_sp._A26_bc70__testmultiplegenomes.RAST.CDS.2206, Aliivibrio_sp._A26_bc70__testmultiplegenomes.RAST.CDS.2208, Aliivibrio_sp._A26_bc70__testmultiplegenomes.RAST.CDS.2805, Aliivibrio_sp._A26_bc70__testmultiplegenomes.RAST.CDS.643, Aliivibrio_sp._A26_bc70__testmultiplegenomes.RAST.CDS.1355, Aliivibrio_sp._A26_bc70__testmultiplegenomes.RAST.CDS.2084, Aliivibrio_sp._A26_bc70__testmultiplegenomes.RAST.CDS.3750, Aliivibrio_sp._A26_bc70__testmultiplegenomes.RAST.CDS.1259, Aliivibrio_sp._A26_bc70__testmultiplegenomes.RAST.CDS.1009, Aliivibrio_sp._A26_bc70__testmultiplegenomes.RAST.CDS.1546, Aliivibrio_sp._A26_bc70__testmultiplegenomes.RAST.CDS.2528, Aliivibrio_sp._A26_bc70__testmultiplegenomes.RAST.CDS.2260, Aliivibrio_sp._A26_bc70__testmultiplegenomes.RAST.CDS.12, Aliivibrio_sp._A26_bc70__testmultiplegenomes.RAST.CDS.4243, Aliivibrio_sp._A26_bc70__testmultiplegenomes.RAST.CDS.356, Aliivibrio_sp._A26_bc70__testmultiplegenomes.RAST.CDS.14, Aliivibrio_sp._A26_bc70__testmultiplegenomes.RAST.CDS.634, Aliivibrio_sp._A26_bc70__testmultiplegenomes.RAST.CDS.434, Aliivibrio_sp._A26_bc70__testmultiplegenomes.RAST.CDS.3569, Aliivibrio_sp._A26_bc70__testmultiplegenomes.RAST.CDS.2543, Aliivibrio_sp._A26_bc70__testmultiplegenomes.RAST.CDS.2546, Aliivibrio_sp._A26_bc70__testmultiplegenomes.RAST.CDS.2545, Aliivibrio_sp._A26_bc70__testmultiplegenomes.RAST.CDS.2319, Aliivibrio_sp._A26_bc70__testmultiplegenomes.RAST.CDS.554, Aliivibrio_sp._A26_bc70__testmultiplegenomes.RAST.CDS.2530, Aliivibrio_sp._A26_bc70__testmultiplegenomes.RAST.CDS.1004, Aliivibrio_sp._A26_bc70__testmultiplegenomes.RAST.CDS.910, Aliivibrio_sp._A26_bc70__testmultiplegenomes.RAST.CDS.59, Aliivibrio_sp._A26_bc70__testmultiplegenomes.RAST.CDS.283, Aliivibrio_sp._A26_bc70__testmultiplegenomes.RAST.CDS.284, Aliivibrio_sp._A26_bc70__testmultiplegenomes.RAST.CDS.2248, Aliivibrio_sp._A26_bc70__testmultiplegenomes.RAST.CDS.3245, Aliivibrio_sp._A26_bc70__testmultiplegenomes.RAST.CDS.1945, Aliivibrio_sp._A26_bc70__testmultiplegenomes.RAST.CDS.4241, Aliivibrio_sp._A26_bc70__testmultiplegenomes.RAST.CDS.2477, Aliivibrio_sp._A26_bc70__testmultiplegenomes.RAST.CDS.3247, Aliivibrio_sp._A26_bc70__testmultiplegenomes.RAST.CDS.3246, Aliivibrio_sp._A26_bc70__testmultiplegenomes.RAST.CDS.3289, Aliivibrio_sp._A26_bc70__testmultiplegenomes.RAST.CDS.368, Aliivibrio_sp._A26_bc70__testmultiplegenomes.RAST.CDS.1786, Aliivibrio_sp._A26_bc70__testmultiplegenomes.RAST.CDS.2124, Aliivibrio_sp._A26_bc70__testmultiplegenomes.RAST.CDS.2247, Aliivibrio_sp._A26_bc70__testmultiplegenomes.RAST.CDS.24, Aliivibrio_sp._A26_bc70__testmultiplegenomes.RAST.CDS.3743, Aliivibrio_sp._A26_bc70__testmultiplegenomes.RAST.CDS.2378, Aliivibrio_sp._A26_bc70__testmultiplegenomes.RAST.CDS.2547, Aliivibrio_sp._A26_bc70__testmultiplegenomes.RAST.CDS.282, Aliivibrio_sp._A26_bc70__testmultiplegenomes.RAST.CDS.750, Aliivibrio_sp._A26_bc70__testmultiplegenomes.RAST.CDS.749, Aliivibrio_sp._A26_bc70__testmultiplegenomes.RAST.CDS.2230, Aliivibrio_sp._A26_bc70__testmultiplegenomes.RAST.CDS.2231, Aliivibrio_sp._A26_bc70__testmultiplegenomes.RAST.CDS.1283, Aliivibrio_sp._A26_bc70__testmultiplegenomes.RAST.CDS.148, Aliivibrio_sp._A26_bc70__testmultiplegenomes.RAST.CDS.149, Aliivibrio_sp._A26_bc70__testmultiplegenomes.RAST.CDS.1649, Aliivibrio_sp._A26_bc70__testmultiplegenomes.RAST.CDS.1648, Aliivibrio_sp._A26_bc70__testmultiplegenomes.RAST.CDS.3074, Aliivibrio_sp._A26_bc70__testmultiplegenomes.RAST.CDS.3909, Aliivibrio_sp._A26_bc70__testmultiplegenomes.RAST.CDS.57